Ether lipid metabolism in Ruminococcus bicirculans (metagenomic species pangenome msp_0013)
Subsystem of Gut microbiome atlas model msp_0013, a genome-scale metabolic model of Ruminococcus bicirculans (metagenomic species pangenome msp_0013). It holds 4 reactions.
The model file names no subsystems; reactions are grouped by the subsystem or pathway that their identifiers have in BiGG, VMH, KEGG or MetaCyc, so a group may be only a fragment of its pathway.

- H2O + 2-Acetyl-1-alkyl-sn-glycero-3-phosphocholine -> Acetate + H+ + 1-Alkyl-sn-glycero-3-phosphocholine in the cytosol. 1-Alkyl-2-acetyl-sn-glycero-3-phosphocholine acetohydrolase (EC 3.1.1.47), no gene assigned.
- NADPH + H+ + O-Alkylglycerone phosphate -> NADP + 1-Alkyl-sn-glycero-3-phosphate in the cytosol. rxn06663 (EC 1.1.1.101), no gene assigned.
- Acyl-CoA + 1-Alkyl-sn-glycero-3-phosphate -> CoA + 2-Acyl-1-alkyl-sn-glycero-3-phosphate in the cytosol. Acetyl-CoA:1-alkyl-sn-glycero-3-phosphate 2-O-acetyltransferase (EC 2.3.1.51), no gene assigned.
- H2O + H+ + Plasmenylethanolamine -> Phosphoethanolamine + 1-Alkenyl-2-acylglycerol in the cytosol. Plasmenylethanolamine ethanolamine phosphohydrolase (EC 3.1.4.3), no gene assigned.